Pyruvate metabolism in Bacillus indicus DSM 16189
Subsystem of EMBL GEMs Bacillus indicus DSM 16189, a genome-scale metabolic model of Bacillus indicus DSM 16189. It holds 7 reactions and 9 genes.
The model file names no subsystems; reactions are grouped by the subsystem or pathway that their identifiers have in BiGG, VMH, KEGG or MetaCyc, so a group may be only a fragment of its pathway.

1. Acetate kinase, EC 2.7.2.15
   Acetate + ATP <=> Acetyl phosphate + ADP  (cytosol)
   Genes: WP_029279102.1

2. Phosphotransacetylase, EC 2.3.1.8
   Acetyl-CoA + Phosphate <=> Acetyl phosphate + CoA  (cytosol)
   Genes: WP_029566563.1

3. Acetyl-CoA synthetase, EC 6.2.1.1
   Acetate + ATP + CoA => Acetyl-CoA + AMP + Diphosphate  (cytosol)
   Genes: WP_029565836.1

4. Aldose reductase (acetol)
   Acetol + H+ + NADPH => (S)-Propane-1,2-diol + NADP+  (cytosol)

5. Sodium transport out via ABC system, EC 3.6.3.15, 3.6.3.7
   ATP [cytosol] + H2O [cytosol] + Sodium [cytosol] => ADP [cytosol] + H+ [cytosol] + Phosphate [cytosol] + Sodium [extracellular space]
   Genes: WP_029566415.1 and WP_029566416.1

6. Alcohol dehydrogenase  reverse rxn  acetaldehyde   ethanol, EC 1.1.1.71
   Acetaldehyde + H+ + NADH => Ethanol + NAD+  (cytosol)
   Genes: WP_029566492.1 or WP_081414090.1 or WP_087946371.1

7. Alcohol dehydrogenase (ethanol), EC 1.1.1.71
   Ethanol + NAD+ <=> Acetaldehyde + H+ + NADH  (cytosol)
   Genes: WP_029566492.1 or WP_035207678.1 or WP_081414090.1 or WP_087946371.1

Genes: WP_029279102.1, WP_029565836.1, WP_029566492.1, WP_081414090.1, WP_087946371.1, WP_035207678.1, WP_029566415.1, WP_029566416.1, WP_029566563.1